Aflatoxin biosynthesis in Pseudomonas putida (strain DOT-T1E)
Subsystem of Path2Models BMID000000142570, a genome-scale metabolic model of Pseudomonas putida (strain DOT-T1E). It holds 1 reaction and 4 genes.
The model assigns no subsystems; reactions are grouped by the KEGG pathway of their KEGG reaction, so a group may be only a fragment of its pathway. Arrows are two-way because the pipeline did not curate directions.

1. Acetyl-CoA:carbon-dioxide ligase (ADP-forming) (MNXR358_i), EC 6.4.1.2
   H(+) + malonyl-CoA(5-) + ADP + phosphate <=> acetyl-CoA(4-) + ATP + bicarbonate  (intracellular)
   Genes: T1E_0492 or T1E_3726 or T1E_3727 or T1E_4958